SRR9205939.asm1 (Gibbons-Lab/2021_microbiome_course_data): ATP-driven transport
Organism: an organism or community that the file does not name
10 reactions and 6 genes.
The model file names no subsystems; reactions are grouped by the subsystem or pathway that their identifiers have in BiGG, VMH, KEGG or MetaCyc, so a group may be only a fragment of its pathway.

reaction | equation | compartment | EC | gene rule | PMID
L-arginine transport via ABC system | L-Arginine [extracellular space] + ATP [cytosol] + H2O [cytosol] -> ADP [cytosol] + L-Arginine [cytosol] + H+ [cytosol] + Phosphate [cytosol] | several | 3.6.3.21 | k141_0_93 or k141_56_37 or k141_65_15 or k141_89_97 | -
L-asparagine transport via ABC system | L-Asparagine [extracellular space] + ATP [cytosol] + H2O [cytosol] -> ADP [cytosol] + L-Asparagine [cytosol] + H+ [cytosol] + Phosphate [cytosol] | several | - | k141_0_93 or k141_65_15 or k141_89_97 | -
Glycine transport via ABC system | ATP [cytosol] + Glycine [extracellular space] + H2O [cytosol] -> ADP [cytosol] + Glycine [cytosol] + H+ [cytosol] + Phosphate [cytosol] | several | - | k141_0_93 or k141_65_15 or k141_89_97 | -
L-lysine transport via ABC system | ATP [cytosol] + H2O [cytosol] + L-Lysine [extracellular space] -> ADP [cytosol] + H+ [cytosol] + L-Lysine [cytosol] + Phosphate [cytosol] | several | 3.6.3.21 | k141_0_93 or k141_65_15 or k141_89_97 | -
NAabc | ATP [cytosol] + H2O [cytosol] + Sodium [extracellular space] -> ADP [cytosol] + H+ [cytosol] + Sodium [cytosol] + Phosphate [cytosol] | several | - | k141_5_30 | -
PHEabc | ATP [cytosol] + H2O [cytosol] + L-Phenylalanine [extracellular space] -> ADP [cytosol] + H+ [cytosol] + L-Phenylalanine [cytosol] + Phosphate [cytosol] | several | - | k141_0_93 or k141_65_15 or k141_89_97 | -
L-serine transport via ABC system | ATP [cytosol] + H2O [cytosol] + L-Serine [extracellular space] -> ADP [cytosol] + H+ [cytosol] + Phosphate [cytosol] + L-Serine [cytosol] | several | - | k141_0_93 or k141_65_15 or k141_89_97 | -
L-threonine transport via ABC system | ATP [cytosol] + H2O [cytosol] + L-Threonine [extracellular space] -> ADP [cytosol] + H+ [cytosol] + Phosphate [cytosol] + L-Threonine [cytosol] | several | - | k141_0_93 or k141_4_10 or k141_65_15 or k141_89_97 | -
TRPabc | ATP [cytosol] + H2O [cytosol] + L-Tryptophan [extracellular space] -> ADP [cytosol] + H+ [cytosol] + Phosphate [cytosol] + L-Tryptophan [cytosol] | several | - | k141_0_93 or k141_65_15 or k141_89_97 | -
TYRabc | ATP [cytosol] + H2O [cytosol] + L-Tyrosine [extracellular space] -> ADP [cytosol] + H+ [cytosol] + Phosphate [cytosol] + L-Tyrosine [cytosol] | several | - | k141_0_93 or k141_65_15 or k141_89_97 | -

Genes: k141_0_93, k141_56_37, k141_65_15, k141_89_97, k141_5_30, k141_4_10